Histidine metabolism in Mycobacterium tuberculosis
Subsystem of Mycobacterium_tuberculosis_SEED_model (slillington/Mtb_inhibition), a genome-scale metabolic model of Mycobacterium tuberculosis. It holds 11 reactions and 34 genes.
The model file names no subsystems; reactions are grouped by the subsystem or pathway that their identifiers have in BiGG, VMH, KEGG or MetaCyc, so a group may be only a fragment of its pathway.

1. 5-Amino-2-oxopentanoate:2-oxoglutarate aminotransferase (rxn02320_c0), EC 2.6.1.9
   2-Oxoglutarate + L-histidinol-phosphate <=> L-Glutamate + imidazole acetol-phosphate  (cytosol_0)
   Genes: (BKU49_RS08350 or WP_003407947.1 or BKU49_RS19785 or WP_003899686.1) and unknown gene

2. 5-Formiminotetrahydrofolate:L-glutamate N-formiminotransferase (rxn01641_c0), EC 2.1.2.5
   L-Glutamate + 5-Formiminotetrahydrofolate <=> Tetrahydrofolate + N-Formimino-L-glutamate  (cytosol_0)
   Genes: BKU49_RS07425 or WP_003900336.1

3. 1 5 phospho D ribosyl ATP diphosphate phospho alpha D ribosyl transferase (rxn00789_c0), EC 2.4.2.17
   ATP + PRPP => PPi + H+ + Phosphoribosyl-ATP  (cytosol_0)
   Genes: WP_003411047.1 or BKU49_RS11045

4. Phosphoribosyl-ATP pyrophosphohydrolase (rxn02834_c0), EC 3.6.1.31
   H2O + Phosphoribosyl-ATP => PPi + 2 H+ + Phosphoribosyl-AMP  (cytosol_0)
   Genes: (BKU49_RS11050 or WP_003899180.1) and (BKU49_RS08380 or WP_003906639.1)

5. 1-(5-phospho-D-ribosyl)-AMP 1,6-hydrolase (rxn02835_c0), EC 3.5.4.19
   H2O + Phosphoribosyl-AMP <=> phosphoribosylformiminoaicar-phosphate  (cytosol_0)
   Genes: (WP_003899180.1 or BKU49_RS11050) and (BKU49_RS08380 or WP_003906639.1)

6. L-Histidinol-phosphate phosphohydrolase (rxn02160_c0), EC 3.1.3.15
   H2O + L-histidinol-phosphate => Phosphate + L-Histidinol  (cytosol_0)
   Genes: BKU49_RS16465 or WP_009939138.1

7. L-Histidinol:NAD+ oxidoreductase (rxn02159_c0), EC 1.1.1.23
   NAD + L-Histidinol <=> NADH + H+ + L-Histidinal  (cytosol_0)
   Genes: (WP_003900373.1 or BKU49_RS08345) or (BKU49_RS08345 or WP_003900373.1)

8. L-Histidinal:NAD+ oxidoreductase (rxn00863_c0), EC 1.1.1.23
   H2O + NAD + L-Histidinal => NADH + 2 H+ + L-Histidine  (cytosol_0)
   Genes: (BKU49_RS08345 or WP_003900373.1) or (BKU49_RS08345 or WP_003900373.1)

9. Imidazole-glycerol-3-phosphate synthase (rxn03135_c0), EC 2.4.2.-, 4.1.3.-, 4.3.2.10
   L-Glutamine + phosphoribulosylformimino-AICAR-phosphate => L-Glutamate + 2 H+ + D-erythro-imidazol-glycerol-phosphate + AICAR  (cytosol_0)
   Genes: (WP_003898942.1 or BKU49_RS08375) and unknown gene

10. D-erythro-1-(Imidazol-4-yl)glycerol 3-phosphate hydro-lyase (rxn02473_c0), EC 4.2.1.19
   D-erythro-imidazol-glycerol-phosphate => H2O + imidazole acetol-phosphate  (cytosol_0)
   Genes: (BKU49_RS08355 or WP_003407950.1) or (WP_003405730.1 or BKU49_RS05680)

11. Imidazole acetaldehyde:NAD+ oxidoreductase (rxn02853_c0), EC 1.2.1.3
   H2O + NAD + Imidazole acetaldehyde => NADH + 2 H+ + 4-Imidazoleacetate  (cytosol_0)
   Genes: BKU49_RS04015 or BKU49_RS01170 or WP_003913557.1 or BKU49_RS17285 or BKU49_RS14965 or WP_003402294.1 or BKU49_RS00780 or WP_003900585.1 or WP_031647156.1 or BKU49_RS02355 or WP_003403919.1 or WP_003899865.1